D-Alanine metabolism in Corynebacterium glutamicum (strain R)
Subsystem of Path2Models BMID000000141340, a genome-scale metabolic model of Corynebacterium glutamicum (strain R). It holds 2 reactions and 4 genes.
The model assigns no subsystems; reactions are grouped by the KEGG pathway of their KEGG reaction, so a group may be only a fragment of its pathway. Arrows are two-way because the pipeline did not curate directions.

1. D-alanine:D-alanine ligase (ADP-forming), EC 6.3.2.4
   H(+) + D-alanyl-D-alanine + ADP + phosphate <=> 2 D-alanine zwitterion + ATP  (intracellular)
   Genes: cgR_1395 or MetaCyc_GJBE_1456_MONOMER

2. alanine racemase, EC 5.1.1.1
   D-alanine zwitterion <=> L-alanine zwitterion  (intracellular)
   Genes: cgR_0706 or MetaCyc_GJBE_738_MONOMER

Genes: cgR_1395, MetaCyc_GJBE_1456_MONOMER, cgR_0706, MetaCyc_GJBE_738_MONOMER